One subsystem of mutant_purE (IdunBurgos/SteadierCom-Case-Studies), a genome-scale metabolic model of an organism or community that the file does not name: 57 reactions and 27 genes.
The model file names no subsystems; reactions are grouped by the subsystem or pathway that their identifiers have in BiGG, VMH, KEGG or MetaCyc, so a group may be only a fragment of its pathway.

1. Guanine transport via diffusion (extracellular to periplasm)
   Guanine [extracellular space] ⇌ Guanine [periplasm]
   Genes: tsx

2. Inosine transport via diffusion (extracellular to periplasm)
   Inosine [extracellular space] ⇌ Inosine [periplasm]
   Genes: tsx

3. Coprogen transport via ton system (extracellular)
   Coprogen [extracellular space] + H+ [periplasm] → Coprogen [periplasm] + H+ [cytosol]
   Genes: fhuE and tonB and exbD and exbB

4. MaltoseMaltotriose transport via diffusion (extracellular to periplasm) irreversible
   Maltose [extracellular space] → Maltose [periplasm]
   Genes: lamB

5. Ferric-dicitrate transport via ton system (extracellular)
   Fe(III)dicitrate [extracellular space] + H+ [periplasm] → Fe(III)dicitrate [periplasm] + H+ [cytosol]
   Genes: tonB and exbD and exbB and fecA

6. Fe-enterobactin transport via ton system (extracellular)
   Fe-enterobactin [extracellular space] + H+ [periplasm] → Fe-enterobactin [periplasm] + H+ [cytosol]
   Genes: fepA and tonB and exbD and exbB

7. Maltotriose transport via diffusion (extracellular to periplasm) irreversible
   Maltotriose [extracellular space] → Maltotriose [periplasm]
   Genes: lamB

8. MaltotetraoseMaltotriose transport via diffusion (extracellular to periplasm) irreversible
   Maltotetraose [extracellular space] → Maltotetraose [periplasm]
   Genes: lamB

9. MaltopentaoseMaltotriose transport via diffusion (extracellular to periplasm) irreversible
   Maltopentaose [extracellular space] → Maltopentaose [periplasm]
   Genes: lamB

10. Deoxyuridine transport via diffusion (extracellular to periplasm)
   Deoxyuridine [extracellular space] ⇌ Deoxyuridine [periplasm]
   Genes: tsx

11. Aerobactin secretion (to extracellular)
   Aerobactin minus Fe3 [periplasm] + H+ [periplasm] → Aerobactin minus Fe3 [extracellular space] + H+ [cytosol]

12. Uridine transport via diffusion (extracellular to periplasm)
   Uridine [extracellular space] ⇌ Uridine [periplasm]
   Genes: tsx

13. Fatty acid (dodecanoate) transport via facilitated irreversible diffusion (extracellular to periplasm)
   Dodecanoate (n-C12:0) [extracellular space] → Dodecanoate (n-C12:0) [periplasm]
   Genes: fadL

14. Tetradecanoate transport via facilitated irreversible diffusion (extracellular to periplasm)
   Tetradecanoate (n-C14:0) [extracellular space] → Tetradecanoate (n-C14:0) [periplasm]
   Genes: fadL

15. Hexadecanoate transport via facilitated irreversible diffusion (extracellular to periplasm)
   Hexadecanoate (n-C16:0) [extracellular space] → Hexadecanoate (n-C16:0) [periplasm]
   Genes: fadL

16. Octadecanoate transport via facilitated irreversible diffusion (extracellular to periplasm)
   Octadecanoate (n-C18:0) [extracellular space] → Octadecanoate (n-C18:0) [periplasm]
   Genes: fadL

17. Octadecenoate (n-C18:1) transport via facilitated irreversible diffusion (extracellular to periplasm)
   Octadecenoate (n-C18:1) [extracellular space] → Octadecenoate (n-C18:1) [periplasm]
   Genes: fadL

18. Ferrichrome transport via ton system (extracellular)
   Ferrichrome [extracellular space] + H+ [periplasm] → Ferrichrome [periplasm] + H+ [cytosol]
   Genes: tonB and exbD and exbB and fhuA

19. Aerobactin transport via ton system (extracellular)
   Aerobactin [extracellular space] + H+ [periplasm] → Aerobactin [periplasm] + H+ [cytosol]

20. Adenosine transport via diffusion (extracellular to periplasm)
   Adenosine [extracellular space] ⇌ Adenosine [periplasm]
   Genes: tsx

21. Fe(III)hydroxamine transport via ton system (extracellular)
   Fe(III)hydroxamate [extracellular space] + H+ [periplasm] → Fe(III)hydroxamate [periplasm] + H+ [cytosol]
   Genes: tonB and exbD and exbB and fhuA

22. 1,4-alpha-D-glucan transport via diffusion (extracellular to periplasm) irreversible, EC 2.4.1.161
   1,4-alpha-D-glucan [extracellular space] → 1,4-alpha-D-glucan [periplasm]
   Genes: lamB

23. Deoxyadenosine transport via diffusion (extracellular to periplasm)
   Deoxyadenosine [extracellular space] ⇌ Deoxyadenosine [periplasm]
   Genes: tsx

24. Deoxycytidine transport via diffusion (extracellular to periplasm)
   Deoxycytidine [extracellular space] ⇌ Deoxycytidine [periplasm]
   Genes: tsx

25. N-acetylneuraminate transport via diffusion (extracellular to periplasm)
   N-Acetylneuraminate [extracellular space] ⇌ N-Acetylneuraminate [periplasm]
   Genes: nanC or ompF or ompC

26. Copper transport out via proton antiport
   Cu+ [cytosol] + H+ [extracellular space] → Cu+ [extracellular space] + H+ [cytosol]
   Genes: cusC and cusB and cusF and cusA

27. Tetradecenoate transport via facilitated irreversible diffusion (extracellular to periplasm)
   Tetradecenoate (n-C14:1) [extracellular space] → Tetradecenoate (n-C14:1) [periplasm]
   Genes: fadL

28. Hexadecenoate transport via facilitated irreversible diffusion (extracellular to periplasm)
   Hexadecenoate (n-C16:1) [extracellular space] → Hexadecenoate (n-C16:1) [periplasm]
   Genes: fadL

29. Maltohexaose transport via diffusion (extracellular to periplasm) irreversible
   Maltohexaose [extracellular space] → Maltohexaose [periplasm]
   Genes: lamB

30. Ferric 2,3-dihydroxybenzoylserine transport via ton system (extracellular)
   Ferric 2,3-dihydroxybenzoylserine [extracellular space] + H+ [periplasm] → Ferric 2,3-dihydroxybenzoylserine [periplasm] + H+ [cytosol]
   Genes: (tonB and exbD and exbB and fiu) or (tonB and exbD and exbB and cirA)

31. Ferroxamine transport via ton system (extracellular)
   Generic ferrioxamine-Fe-III [extracellular space] + H+ [periplasm] → Generic ferrioxamine-Fe-III [periplasm] + H+ [cytosol]
   Genes: fhuA and tonB and exbD and exbB

32. Glucose transport via diffusion (extracellular to periplasm)
   D-Glucose [extracellular space] ⇌ D-Glucose [periplasm]
   Genes: phoE or ompF or ompN or ompC

33. Chloramphenicol transport via TolC system
   Chloramphenicol [periplasm] + H+ [periplasm] → Chloramphenicol [extracellular space] + H+ [cytosol]
   Genes: (acrA and tolC and acrD) or (acrA and tolC and acrB)

34. Fusidic acid transport via TolC system
   Fusidic acid [periplasm] + H+ [periplasm] → Fusidic acid [extracellular space] + H+ [cytosol]
   Genes: (acrA and tolC and acrB) or (acrA and tolC and acrD)

35. Minocycline transport via TolC system
   H+ [periplasm] + Minocycline [periplasm] → H+ [cytosol] + Minocycline [extracellular space]
   Genes: (acrA and tolC and acrD) or (acrA and tolC and acrB)

36. Doxorubicin transport via TolC system
   Doxorubicin [periplasm] + H+ [periplasm] → Doxorubicin [extracellular space] + H+ [cytosol]
   Genes: (acrA and tolC and acrB) or (acrA and tolC and acrD)

37. Tetracycline transport via TolC system
   H+ [periplasm] + Tetracycline [periplasm] → H+ [cytosol] + Tetracycline [extracellular space]
   Genes: (acrA and tolC and acrD) or (acrA and tolC and acrB)

38. 2,3-dihydroxypropane 1-sulfonate transport via diffusion
   2,3-Dihydroxypropane-1-sulfonate [extracellular space] ⇌ 2,3-Dihydroxypropane-1-sulfonate [periplasm]
   Genes: ompL

39. FMN transport, outer membrane
   FMN [periplasm] ⇌ FMN [extracellular space]
   Genes: ompF or phoE or ompC or ompN

40. FAD transport, outer membrane
   FAD [periplasm] ⇌ FAD [extracellular space]
   Genes: phoE or ompC or ompN or ompF

41. 2-Deoxy-D-glucose transport via diffusion (extracellular)
   2 Deoxy D glucose [extracellular space] ⇌ 2 Deoxy D glucose [periplasm]
   Genes: ompN or phoE or ompC or ompF

42. Sulphoquinovose transport via diffusion
   Sulphoquinovose [extracellular space] ⇌ Sulphoquinovose [periplasm]
   Genes: ompL

43. Cob(1)alamin transport via ton system (extermal)
   Cob(I)alamin [extracellular space] + H+ [periplasm] → Cob(I)alamin [periplasm] + H+ [cytosol]
   Genes: tonB and exbD and exbB and btuB

44. Cobinamide transport via ton system (extermal)
   Cobinamide [extracellular space] + H+ [periplasm] → Cobinamide [periplasm] + H+ [cytosol]
   Genes: tonB and exbD and exbB and btuB

45. 1-O-methyl-Beta-D-glucuronate via diffusion (extracellular)
   1-O-methyl-Beta-D-glucuronate [extracellular space] ⇌ 1-O-methyl-Beta-D-glucuronate [periplasm]
   Genes: ompN or phoE or ompC or ompF

46. Ai2 transport, outer membrane
   (2R,4S)-2-methyl-2,3,3,4-tetrahydroxytetrahydrofuran [extracellular space] ⇌ (2R,4S)-2-methyl-2,3,3,4-tetrahydroxytetrahydrofuran [periplasm]
   Genes: ompC or ompF or phoE or ompN

47. Cesium transport via diffusion
   Cesium ion [extracellular space] ⇌ Cesium ion [periplasm]
   Genes: ompF or ompC or phoE or ompN

48. Adenosylcobalimin transport via ton system (extermal)
   Adenosylcobalamin [extracellular space] + H+ [periplasm] → Adenosylcobalamin [periplasm] + H+ [cytosol]
   Genes: tonB and exbD and exbB and btuB

49. Methylphosphonic acid transport via diffusion (extracellular to periplasm)
   Methylphosphonic acid [extracellular space] ⇌ Methylphosphonic acid [periplasm]
   Genes: ompF or phoE or ompC or ompN

50. P-aminobenzoyl glutamate transport via diffusion (extracellular to periplasm)
   4-aminobenzoyl-glutamate [extracellular space] ⇌ 4-aminobenzoyl-glutamate [periplasm]
   Genes: phoE or ompN or ompC or ompF

51. Rifampin transport via diffusion (extracellular to periplasm)
   Rifampin [extracellular space] ⇌ Rifampin [periplasm]
   Genes: none (spontaneous)

52. Rifampin transport via TolC system
   H+ [periplasm] + Rifampin [periplasm] → H+ [cytosol] + Rifampin [extracellular space]
   Genes: (acrA and tolC and acrB) or (acrA and tolC and acrD)

53. Novobiocin transport via TolC system
   H+ [periplasm] + Novobiocin [periplasm] → H+ [cytosol] + Novobiocin [extracellular space]
   Genes: (acrA and tolC and acrD) or (acrA and tolC and acrB)

54. Novobiocin transport via diffusion (extracellular to periplasm)
   Novobiocin [extracellular space] ⇌ Novobiocin [periplasm]
   Genes: none (spontaneous)

Boundary reactions, periplasm, leaves the system: Protoheme.

Boundary reactions, extracellular space, leaves the system: Myo-Inositol hexakisphosphate.

Boundary reactions, extracellular space, both ways: Methane.

Genes: tsx, fhuE, tonB, exbD, exbB, lamB, fecA, fepA, fadL, fhuA, nanC, ompF, ompC, cusC, cusB, cusF, cusA, fiu, cirA, phoE, ompN, acrA, tolC, acrD, acrB, ompL, btuB

Subsystem: Transport, Outer Membrane